cobalamin salvage (eukaryotic) in Hyphomicrobium nitrativorans
Subsystem of Hyphomicrobium-nitrativorans (paromita98/RECONSTRUCTION-OF-GENOME-SCALE-METABOLIC-MODEL), a genome-scale metabolic model of Hyphomicrobium nitrativorans. It holds 5 reactions and 1 gene.

1. ATP:cob(I)yrinic acid-a,c-diamide Cobeta-adenosyltransferase, EC 2.5.1.17
   ATP + Cob(I)yrinate diamide <=> Triphosphate + Adenosyl cobyrinate diamide  (cytosol)

2. ATP:cobinamide Cobeta-adenosyltransferase, EC 2.5.1.17
   ATP + Cobinamide <=> Triphosphate + Adenosyl cobinamide  (cytosol)

3. ATP:cob(I)alamin Co-beta-adenosyltransferase, EC 2.5.1.17
   ATP + Cbl <=> Triphosphate + Calomide  (cytosol)

4. [methionine, EC 1.16.1.8, 2.1.1.135
   NADP + 2 S-Adenosyl-homocysteine + 2 [Methionine synthase]-methylcob(I)alamin => H+ + NADPH + 2 S-Adenosyl-L-methionine + 2 [Methionine synthase]-cob(I)alamin  (cytosol)
   Genes: NC_022997_1_2735728_2733977

5. cob(I)alamin adenosyltransferase, EC 2.5.1.17
   H2O + ATP + Cbl => H+ + Phosphate + PPi + Calomide  (cytosol)